One subsystem of Enterobacter-Hormaechei (paromita98/RECONSTRUCTION-OF-GENOME-SCALE-METABOLIC-MODEL), a genome-scale metabolic model of Enterobacter hormaechei: 79 reactions and 18 genes.

- H2O + NADP + 2,5-Dioxopentanoate <-> 2 H+ + 2-Oxoglutarate + NADPH in the cytosol. 2,5-dioxopentanoate:NADP+ 5-oxidoreductase (EC 1.2.1.26), encoded by NZ_CP035385_1_1187028_1185559 or NZ_CP035385_1_2208877_2210373 or NZ_CP035385_1_2261572_2263008 or NZ_CP035385_1_2338195_2339535 or NZ_CP035385_1_2487326_2485905 or NZ_CP035385_1_3870163_3868730 or NZ_CP035385_1_4301117_4299681 or NZ_CP035385_1_4646031_4644496 or NZ_CP035385_1_571692_573056 or NZ_CP035385_1_590638_589175.
- NAD + Ethanol <-> H+ + NADH + Acetaldehyde in the cytosol. Ethanol:NAD+ oxidoreductase (EC 1.1.1.1), encoded by NZ_CP035385_1_2650316_2652928 or NZ_CP035385_1_4024958_4026064.
- H2O + NAD + Acetaldehyde -> 2 H+ + NADH + Acetate in the cytosol. Acetaldehyde:NAD+ oxidoreductase (EC 1.2.1.5), encoded by NZ_CP035385_1_1187031_1185580 or NZ_CP035385_1_2208877_2210373 or NZ_CP035385_1_2261572_2263008 or NZ_CP035385_1_2338195_2339535 or NZ_CP035385_1_2487353_2485905 or NZ_CP035385_1_3870163_3868730 or NZ_CP035385_1_4301117_4299681 or NZ_CP035385_1_4646031_4644496 or NZ_CP035385_1_571692_573056 or NZ_CP035385_1_590638_589175.
- 2 H+ + NADH + beta-Alanine <-> H2O + NAD + 3-Aminopropanal in the cytosol. 3-aminopropanal:NAD+ oxidoreductase (EC 1.2.1.19, 1.5.1.35), encoded by NZ_CP035385_1_1187031_1185580 or NZ_CP035385_1_2208877_2210373 or NZ_CP035385_1_2261572_2263008 or NZ_CP035385_1_2487353_2485905 or NZ_CP035385_1_3870163_3868730 or NZ_CP035385_1_4301117_4299681 or NZ_CP035385_1_4646031_4644496 or NZ_CP035385_1_571692_573056 or NZ_CP035385_1_590638_589175.
- NAD + Glycerol <-> H+ + NADH + D-Glyceraldehyde in the cytosol. Glycerol:NAD+ oxidoreductase (EC 1.1.1.1), encoded by NZ_CP035385_1_2650316_2652928 or NZ_CP035385_1_4016296_4017114 or NZ_CP035385_1_4024958_4026064.
- H2O + NAD + D-Glyceraldehyde -> 2 H+ + NADH + Glycerate in the cytosol. D-Glyceraldehyde:NAD+ oxidoreductase (EC 1.2.1.3, 1.1.1.70), encoded by NZ_CP035385_1_1187028_1185559 or NZ_CP035385_1_2208877_2210373 or NZ_CP035385_1_2261572_2263008 or NZ_CP035385_1_2487326_2485905 or NZ_CP035385_1_3870163_3868730 or NZ_CP035385_1_4301117_4299681 or NZ_CP035385_1_4646031_4644496 or NZ_CP035385_1_571692_573056 or NZ_CP035385_1_590638_589175.
- H2O + NADP + 4-Aminobutanal -> 2 H+ + NADPH + GABA in the cytosol. 4-Aminobutyraldehyde:NAD+ oxidoreductase (EC 1.2.1.3, 1.1.1.70), encoded by NZ_CP035385_1_1187028_1185559 or NZ_CP035385_1_2208877_2210373 or NZ_CP035385_1_2261572_2263008 or NZ_CP035385_1_2487326_2485905 or NZ_CP035385_1_3870163_3868730 or NZ_CP035385_1_4301117_4299681 or NZ_CP035385_1_4646031_4644496 or NZ_CP035385_1_571692_573056 or NZ_CP035385_1_590638_589175.
- NAD + Retinol <-> H+ + NADH + Retinal in the cytosol. Retinol:NAD+ oxidoreductase (EC 1.1.1.1), encoded by NZ_CP035385_1_2650316_2652928 or NZ_CP035385_1_4024958_4026064.
- H2O + O2 + Tryptamine -> H2O2 + NH3 + Indoleacetaldehyde in the cytosol. Tryptamine:oxygen oxidoreductase(deaminating)(flavin-containing) (EC 1.4.3.21, 1.4.3.4, 1.4.3.9), encoded by NZ_CP035385_1_2216473_2214236.
- H2O + NAD + Indoleacetaldehyde <-> 2 H+ + NADH + Indoleacetate in the cytosol. Indole-3-acetaldehyde:NAD+ oxidoreductase (EC 1.2.1.3, 1.1.1.70), encoded by NZ_CP035385_1_1187028_1185559 or NZ_CP035385_1_2208877_2210373 or NZ_CP035385_1_2261572_2263008 or NZ_CP035385_1_2487326_2485905 or NZ_CP035385_1_3870163_3868730 or NZ_CP035385_1_4301117_4299681 or NZ_CP035385_1_4646031_4644496 or NZ_CP035385_1_571692_573056 or NZ_CP035385_1_590638_589175.
- UDPglucuronate + Estrone <-> UDP + Estrone glucuronide in the cytosol. UDPglucuronate beta-D-glucuronosyltransferase(acceptor-unspecific) (EC 2.4.1.17), no gene assigned.
- H+ + NADH + Propanal <-> NAD + Optal in the cytosol. Propane-1,3-diol:NAD+ 1-oxidoreductase (EC 1.1.1.1), encoded by NZ_CP035385_1_2650316_2652928 or NZ_CP035385_1_4024958_4026064 or NZ_CP035385_1_4749093_4750232.
- H2O + O2 + Tyramine -> H2O2 + NH3 + 4-Hydroxyphenylacetaldehyde in the cytosol. Tyramine:oxygen oxidoreductase(deaminating)(flavin-containing) (EC 1.4.3.21, 1.4.3.4, 1.4.3.9), encoded by NZ_CP035385_1_2216473_2214236.
- NAD + Tyrosol <-> H+ + NADH + 4-Hydroxyphenylacetaldehyde in the cytosol. 4-Hydroxyphenylethanol:NAD+ oxidoreductase (EC 1.1.1.1), encoded by NZ_CP035385_1_2650316_2652928 or NZ_CP035385_1_4024958_4026064.
- 2 H+ + 2 UDPglucuronate + Bilirubin -> 2 UDP + Bilirubin-bisglucuronoside in the cytosol. UDPglucuronate beta-D-glucuronosyltransferase(acceptor-unspecific) (EC 2.4.1.17), no gene assigned.
- UDPglucuronate + Androsterone <-> UDP + Androsterone glucuronide in the cytosol. UDPglucuronate beta-D-glucuronosyltransferase(acceptor-unspecific) (EC 2.4.1.17), no gene assigned.
- UDPglucuronate + Testosterone <-> UDP + Testosterone glucuronide in the cytosol. 17beta-hydroxysteroid UDP-glucuronosyltransferase (EC 2.4.1.17), no gene assigned.
- H2O + O2 + Aminoacetone -> H2O2 + NH3 + 2-Oxopropanal in the cytosol. Aminoacetone:oxygen oxidoreductase(deaminating)(flavin-containing) (EC 1.4.3.21, 1.4.3.4, 1.4.3.9), encoded by NZ_CP035385_1_2216473_2214236.
- H2O + O2 + Arterenol -> H2O2 + NH3 + 3,4-Dihydroxymandelaldehyde in the cytosol. 4-[(1R)-2-Amino-1-hydroxyethyl]-1,2-benzenediol:oxygen oxidoreductase(deaminating)(flavin-containing) (EC 1.4.3.21, 1.4.3.4, 1.4.3.9), encoded by NZ_CP035385_1_2216473_2214236.
- NAD + 3,4-Dihydroxyphenylethyleneglycol <-> H+ + NADH + 3,4-Dihydroxymandelaldehyde in the cytosol. 3,4-Dihydroxyphenylethyleneglycol:NAD+ oxidoreductase (EC 1.1.1.1), encoded by NZ_CP035385_1_2650316_2652928 or NZ_CP035385_1_4024958_4026064.
- H2O + NAD + 3,4-Dihydroxymandelaldehyde <-> 2 H+ + NADH + Dihydroxymandelic acid in the cytosol. 3,4-Dihydroxymandelaldehyde:NAD+ oxidoreductase (EC 1.2.1.5), encoded by NZ_CP035385_1_1187031_1185580 or NZ_CP035385_1_2208877_2210373 or NZ_CP035385_1_2261572_2263008 or NZ_CP035385_1_2338195_2339535 or NZ_CP035385_1_2487353_2485905 or NZ_CP035385_1_3870163_3868730 or NZ_CP035385_1_4301117_4299681 or NZ_CP035385_1_4646031_4644496 or NZ_CP035385_1_571692_573056 or NZ_CP035385_1_590638_589175.
- H2O + NAD + 4-Aminobutanal -> 2 H+ + NADH + GABA in the cytosol. 4-aminobutanal:NAD+ 1-oxidoreductase (EC 1.2.1.19, 1.5.1.35), encoded by NZ_CP035385_1_1187028_1185559 or NZ_CP035385_1_2208877_2210373 or NZ_CP035385_1_2261572_2263008 or NZ_CP035385_1_2487326_2485905 or NZ_CP035385_1_3870163_3868730 or NZ_CP035385_1_4301117_4299681 or NZ_CP035385_1_4646031_4644496 or NZ_CP035385_1_571692_573056 or NZ_CP035385_1_590638_589175.
- NAD + 2-phenylethanol <-> H+ + NADH + alpha-Tolualdehyde in the cytosol. Phenylethylalcohol:NAD+ oxidoreductase (EC 1.1.1.1), encoded by NZ_CP035385_1_2650316_2652928 or NZ_CP035385_1_4024958_4026064.
- H2O + O2 + Phenethylamine -> H2O2 + NH3 + alpha-Tolualdehyde in the cytosol. Phenethylamine:oxygen oxidoreductase (deaminating) (EC 1.4.3.21, 1.4.3.4, 1.4.3.9), encoded by NZ_CP035385_1_2216473_2214236.
- H+ + UDPglucuronate + Tretin M -> UDP + Retinoyl glucuronide in the cytosol. rxn02078 (EC 2.4.1.17), no gene assigned.
- H2O + O2 + Serotonin -> H2O2 + NH3 + 5-Hydroxyindoleacetaldehyde in the cytosol. 5-Hydroxytryptamine:oxygen oxidoreductase(deaminating)(flavin-containing) (EC 1.4.3.21, 1.4.3.4, 1.4.3.9), encoded by NZ_CP035385_1_2216473_2214236.
- H2O + NAD + 5-Hydroxyindoleacetaldehyde <-> 2 H+ + NADH + 5-Hydroxyindoleacetate in the cytosol. 5-Hydroxyindoleacetaldehyde:NAD+ oxidoreductase (EC 1.2.1.3, 1.1.1.70), encoded by NZ_CP035385_1_1187028_1185559 or NZ_CP035385_1_2208877_2210373 or NZ_CP035385_1_2261572_2263008 or NZ_CP035385_1_2487326_2485905 or NZ_CP035385_1_3870163_3868730 or NZ_CP035385_1_4301117_4299681 or NZ_CP035385_1_4646031_4644496 or NZ_CP035385_1_571692_573056 or NZ_CP035385_1_590638_589175.
- H2O + O2 + L-Adrenaline -> H2O2 + 3,4-Dihydroxymandelaldehyde + Methanamine in the cytosol. 4-[(1R)-1-Hydroxy-2-(methylamino)ethyl]-1,2-benzenediol:oxygen oxidoreductase(deaminating)(flavin-containing) (EC 1.4.3.21, 1.4.3.4, 1.4.3.9), encoded by NZ_CP035385_1_2216473_2214236.
- H2O + NAD + 2-Propyn-1-al <-> 2 H+ + NADH + Propynoate in the cytosol. 2-Propyn-1-al:NAD+ oxidoreductase (EC 1.2.1.3, 1.1.1.70), encoded by NZ_CP035385_1_1187028_1185559 or NZ_CP035385_1_2208877_2210373 or NZ_CP035385_1_2261572_2263008 or NZ_CP035385_1_2487326_2485905 or NZ_CP035385_1_3870163_3868730 or NZ_CP035385_1_4301117_4299681 or NZ_CP035385_1_4646031_4644496 or NZ_CP035385_1_571692_573056 or NZ_CP035385_1_590638_589175.
- 2 H2O + NAD + Glucurone -> 3 H+ + NADH + D-Glucarate in the cytosol. D-Glucuronolactone:NAD+ oxidoreductase (EC 1.2.1.3, 1.1.1.70), encoded by NZ_CP035385_1_1187028_1185559 or NZ_CP035385_1_2208877_2210373 or NZ_CP035385_1_2261572_2263008 or NZ_CP035385_1_2487326_2485905 or NZ_CP035385_1_3870163_3868730 or NZ_CP035385_1_4301117_4299681 or NZ_CP035385_1_4646031_4644496 or NZ_CP035385_1_571692_573056 or NZ_CP035385_1_590638_589175.
- UDPglucuronate + Estradiol <-> UDP + Estradiol-17beta 3-glucuronide in the cytosol. UDPglucuronate beta-D-glucuronosyltransferase(acceptor-unspecific) (EC 2.4.1.17), no gene assigned.
- H2O + NAD + 4-Trimethylammoniobutanal <-> 2 H+ + NADH + gamma-butyrobetaine in the cytosol. 4-Trimethylammoniobutanal:NAD+ 1-oxidoreductase (EC 1.2.1.47), encoded by NZ_CP035385_1_1187028_1185559 or NZ_CP035385_1_2208877_2210373 or NZ_CP035385_1_2261572_2263008 or NZ_CP035385_1_2487326_2485905 or NZ_CP035385_1_3870163_3868730 or NZ_CP035385_1_4301117_4299681 or NZ_CP035385_1_4646031_4644496 or NZ_CP035385_1_571692_573056 or NZ_CP035385_1_590638_589175.
- H2O + NAD + 3-Oxo-2-methylpropanoate <-> 2 H+ + NADH + Methylmalonate in the cytosol. (S)-Methylmalonate semialdehyde:NAD+ oxidoreductase (EC 1.2.1.3, 1.1.1.70), encoded by NZ_CP035385_1_1187028_1185559 or NZ_CP035385_1_2208877_2210373 or NZ_CP035385_1_2261572_2263008 or NZ_CP035385_1_2487326_2485905 or NZ_CP035385_1_3870163_3868730 or NZ_CP035385_1_4301117_4299681 or NZ_CP035385_1_4646031_4644496 or NZ_CP035385_1_571692_573056 or NZ_CP035385_1_590638_589175.
- H2O + O2 + N-Acetylputrescine -> H2O2 + NH3 + N4-Acetylaminobutanal in the cytosol. N-Acetylputrescine:oxygen oxidoreductase(deaminating)(flavin-containing) (EC 1.4.3.21, 1.4.3.4, 1.4.3.9), encoded by NZ_CP035385_1_2216473_2214236.
- H2O + NAD + N4-Acetylaminobutanal <-> 2 H+ + NADH + 4-Acetamidobutanoate in the cytosol. N4-Acetylaminobutanal:NAD+ oxidoreductase (EC 1.2.1.3, 1.1.1.70), encoded by NZ_CP035385_1_1187028_1185559 or NZ_CP035385_1_2208877_2210373 or NZ_CP035385_1_2261572_2263008 or NZ_CP035385_1_2487326_2485905 or NZ_CP035385_1_3870163_3868730 or NZ_CP035385_1_4301117_4299681 or NZ_CP035385_1_4646031_4644496 or NZ_CP035385_1_571692_573056 or NZ_CP035385_1_590638_589175.
- H2O + NAD + Imidazole acetaldehyde <-> 2 H+ + NADH + 4-Imidazoleacetate in the cytosol. Imidazole acetaldehyde:NAD+ oxidoreductase (EC 1.2.1.3, 1.1.1.70), encoded by NZ_CP035385_1_1187028_1185559 or NZ_CP035385_1_2208877_2210373 or NZ_CP035385_1_2261572_2263008 or NZ_CP035385_1_2487326_2485905 or NZ_CP035385_1_3870163_3868730 or NZ_CP035385_1_4301117_4299681 or NZ_CP035385_1_4646031_4644496 or NZ_CP035385_1_571692_573056 or NZ_CP035385_1_590638_589175.
- H2O + O2 + Dopamine -> H2O2 + NH3 + Protocatechuatealdehyde in the cytosol. 4-(2-Aminoethyl)-1,2-benzenediol:oxygen oxidoreductase(deaminating)(flavin-containing) (EC 1.4.3.21, 1.4.3.4, 1.4.3.9), encoded by NZ_CP035385_1_2216473_2214236.
- H2O + NAD + Protocatechuatealdehyde <-> 2 H+ + NADH + Homoprotocatechuate in the cytosol. 3,4-Dihydroxyphenylacetaldehyde:NAD+ oxidoreductase (EC 1.2.1.29), encoded by NZ_CP035385_1_1187031_1185580 or NZ_CP035385_1_2208877_2210373 or NZ_CP035385_1_2261572_2263008 or NZ_CP035385_1_2338195_2339535 or NZ_CP035385_1_2487353_2485905 or NZ_CP035385_1_3870163_3868730 or NZ_CP035385_1_4301126_4299681 or NZ_CP035385_1_4646031_4644496 or NZ_CP035385_1_571692_573056 or NZ_CP035385_1_590638_589175.
- UDPglucuronate + Etiocholan-3alpha-ol-17-one <-> UDP + Etiocholan-3alpha-ol-17-one 3-glucuronide in the cytosol. UDPglucuronate beta-D-glucuronosyltransferase(acceptor-unspecific) (EC 2.4.1.17), no gene assigned.
- UDPglucuronate + 2-Methoxyestrone <-> UDP + 2-Methoxyestrone 3-glucuronide in the cytosol. UDPglucuronate beta-D-glucuronosyltransferase(acceptor-unspecific) (EC 2.4.1.17), no gene assigned.
- UDPglucuronate + 2-Methoxyestradiol-17beta <-> UDP + 2-Methoxy-estradiol-17beta 3-glucuronide in the cytosol. UDPglucuronate beta-D-glucuronosyltransferase(acceptor-unspecific) (EC 2.4.1.17), no gene assigned.
- H2O + O2 + 3-Methylhistamine -> H2O2 + NH3 + Methylimidazoleacetaldehyde in the cytosol. N-Methylhistamine:oxygen oxidoreductase (deaminating) (copper-containing) (EC 1.4.3.21, 1.4.3.4, 1.4.3.9), encoded by NZ_CP035385_1_2216473_2214236.
- UDPglucuronate + Estriol <-> UDP + 16-Glucuronide-estriol in the cytosol. UDPglucuronate beta-D-glucuronosyltransferase(acceptor-unspecific) (EC 2.4.1.17), no gene assigned.
- NAD + 5beta-Cholestane-3alpha,7alpha,26-triol <-> H+ + NADH + 3alpha,7alpha-Dihydroxy-5beta-cholestan-26-al in the cytosol. rxn03282 (EC 1.1.1.1), encoded by NZ_CP035385_1_2650316_2652928 or NZ_CP035385_1_4024958_4026064.
- H2O + NAD + 3alpha,7alpha-Dihydroxy-5beta-cholestan-26-al <-> 2 H+ + NADH + 3alpha,7alpha-Dihydroxy-5beta-cholestanate in the cytosol. 3alpha,7alpha-Dihydroxy-5beta-cholestan-26-al:NAD+ oxidoreductase (EC 1.2.1.3, 1.1.1.70), encoded by NZ_CP035385_1_1187028_1185559 or NZ_CP035385_1_2208877_2210373 or NZ_CP035385_1_2261572_2263008 or NZ_CP035385_1_2487326_2485905 or NZ_CP035385_1_3870163_3868730 or NZ_CP035385_1_4301117_4299681 or NZ_CP035385_1_4646031_4644496 or NZ_CP035385_1_571692_573056 or NZ_CP035385_1_590638_589175.
- H2O + O2 + 3-Methoxytyramine -> H2O2 + NH3 + 3-Methoxy-4-hydroxyphenylacetaldehyde in the cytosol. 3-Methoxytyramine:oxygen oxidoreductase (deaminating) (copper-containing) (EC 1.4.3.21, 1.4.3.4, 1.4.3.9), encoded by NZ_CP035385_1_2216473_2214236.
- H2O + O2 + L-Normetanephrine -> H2O2 + NH3 + 3-Methoxy-4-hydroxyphenylglycolaldehyde in the cytosol. L-Normetanephrine:oxygen oxidoreductase (deaminating) (copper-containing) (EC 1.4.3.21, 1.4.3.4, 1.4.3.9), encoded by NZ_CP035385_1_2216473_2214236.
- H2O + NAD + 3-Methoxy-4-hydroxyphenylglycolaldehyde <-> 2 H+ + NADH + Vanillylmandelic acid in the cytosol. 3-Methoxy-4-hydroxyphenylglycolaldehyde:NAD+ oxidoreductase (EC 1.2.1.5), encoded by NZ_CP035385_1_1187031_1185580 or NZ_CP035385_1_2208877_2210373 or NZ_CP035385_1_2261572_2263008 or NZ_CP035385_1_2338195_2339535 or NZ_CP035385_1_2487353_2485905 or NZ_CP035385_1_3870163_3868730 or NZ_CP035385_1_4301117_4299681 or NZ_CP035385_1_4646031_4644496 or NZ_CP035385_1_571692_573056 or NZ_CP035385_1_590638_589175.
- H2O + O2 + L-Metanephrine -> H2O2 + Methanamine + 3-Methoxy-4-hydroxyphenylglycolaldehyde in the cytosol. L-Metanephrine:oxygen oxidoreductase (deaminating) (flavin-containing) (EC 1.4.3.21, 1.4.3.4, 1.4.3.9), encoded by NZ_CP035385_1_2216473_2214236.
- O2 + 3-Hydroxykynurenamine -> H2O2 + NH3 + Quinoline-4,8-diol in the cytosol. 3-Hydroxykynurenamine:oxygen oxidoreductase(deaminating)(flavin-containing) (EC 1.4.3.21, 1.4.3.4, 1.4.3.9), encoded by NZ_CP035385_1_2216473_2214236.
- O2 + 5-Hydroxykynurenamine -> H2O2 + NH3 + Quinoline-4,6-diol in the cytosol. 5-Hydroxykynurenamine:oxygen oxidoreductase(deaminating)(flavin-containing) (EC 1.4.3.21, 1.4.3.4, 1.4.3.9), encoded by NZ_CP035385_1_2216473_2214236.
- H2O + NAD + 2-Chloroethanal <-> 2 H+ + NADH + Chloroacetic acid in the cytosol. Chloroacetaldehyde:NAD+ oxidoreductase (EC 1.2.1.3, 1.1.1.70), encoded by NZ_CP035385_1_1187028_1185559 or NZ_CP035385_1_2208877_2210373 or NZ_CP035385_1_2261572_2263008 or NZ_CP035385_1_2487326_2485905 or NZ_CP035385_1_3870163_3868730 or NZ_CP035385_1_4301117_4299681 or NZ_CP035385_1_4646031_4644496 or NZ_CP035385_1_571692_573056 or NZ_CP035385_1_590638_589175.
- NAD + Isoamyl alcohol <-> H+ + NADH + 3-Methylbutanal in the cytosol. 3-Methylbutanol:NAD(P) oxidoreductase (EC 1.1.1.1), encoded by NZ_CP035385_1_2650316_2652928 or NZ_CP035385_1_4024958_4026064.
- H2O + NAD + Perillaldehyde <-> 2 H+ + NADH + Perillic acid in the cytosol. Aldehyde:NAD+ oxidoreductase (EC 1.2.1.3, 1.1.1.70), encoded by NZ_CP035385_1_1187028_1185559 or NZ_CP035385_1_2208877_2210373 or NZ_CP035385_1_2261572_2263008 or NZ_CP035385_1_2487326_2485905 or NZ_CP035385_1_3870163_3868730 or NZ_CP035385_1_4301117_4299681 or NZ_CP035385_1_4646031_4644496 or NZ_CP035385_1_571692_573056 or NZ_CP035385_1_590638_589175.
- NAD + 1-Naphthalenemethanol <-> H+ + NADH + 1-Naphthaldehyde in the cytosol. 1-hydroxymethylnaphthalene:NAD+ oxidoreductase (EC 1.1.1.1), encoded by NZ_CP035385_1_2650316_2652928 or NZ_CP035385_1_4024958_4026064.
- NAD + (2-Naphthyl)methanol <-> H+ + NADH + 2-Naphthaldehyde in the cytosol. (2-naphthyl)methanol:NAD+ oxidoreductase (EC 1.1.1.1), encoded by NZ_CP035385_1_2650316_2652928 or NZ_CP035385_1_4024958_4026064.
- H+ + NADH + Chloral hydrate -> H2O + NAD + Trichloroethanol in the cytosol. Trichloroethanol:NAD+ oxidoreductase (EC 1.1.1.1), encoded by NZ_CP035385_1_2650316_2652928 or NZ_CP035385_1_4024958_4026064.
- UDPglucuronate + Trichloroethanol <-> UDP + Urochloralic acid in the cytosol. UDP-glucuronate beta-D-glucuronosyltransferase (EC 2.4.1.17), no gene assigned.
- 3-phosphoadenylylsulfate + Phenol -> H+ + Adenosine 3-5-bisphosphate + Arylsulfate in the cytosol. 3'-Phosphoadenylylsulfate:phenol sulfotransferase (EC 2.8.2.1), no gene assigned.
- H2O + NAD + octanal <-> 2 H+ + NADH + octanoate in the cytosol. 1-octanal dehydrogenase (NAD+) (EC 1.2.1.3, 1.1.1.70), encoded by NZ_CP035385_1_1187028_1185559 or NZ_CP035385_1_2208877_2210373 or NZ_CP035385_1_2261572_2263008 or NZ_CP035385_1_2487326_2485905 or NZ_CP035385_1_3870163_3868730 or NZ_CP035385_1_4301117_4299681 or NZ_CP035385_1_4646031_4644496 or NZ_CP035385_1_571692_573056 or NZ_CP035385_1_590638_589175.
- H2O + NAD + 1-Octanal <-> 2 H+ + NADH + octanoate in the cytosol. fatty aldehyde dehydrogenase (EC 1.2.1.3, 1.1.1.70), encoded by NZ_CP035385_1_1187028_1185559 or NZ_CP035385_1_2208877_2210373 or NZ_CP035385_1_2261572_2263008 or NZ_CP035385_1_2487326_2485905 or NZ_CP035385_1_3870163_3868730 or NZ_CP035385_1_4301117_4299681 or NZ_CP035385_1_4646031_4644496 or NZ_CP035385_1_571692_573056 or NZ_CP035385_1_590638_589175.
- UDPglucuronate + SN-38 <-> UDP + SN-38G in the cytosol. rxn11787 (EC 2.4.1.17), no gene assigned.
- UDPglucuronate + Codeine <-> UDP + Codeine-6-glucuronide in the cytosol. rxn11789 (EC 2.4.1.17), no gene assigned.
- UDPglucuronate + Morphine <-> UDP + Morphine-3-glucuronide in the cytosol. rxn11790 (EC 2.4.1.17), no gene assigned.
- UDPglucuronate + Morphine <-> UDP + Morphine-6-glucuronide in the cytosol. rxn11791 (EC 2.4.1.17), no gene assigned.
- H+ + NADH + Aldophosphamide <-> NAD + Alcophosphamide in the cytosol. alcophosphamide:NAD+ oxidoreductase (EC 1.1.1.1), encoded by NZ_CP035385_1_2650316_2652928 or NZ_CP035385_1_4024958_4026064.
- NAD + 2-Phenyl-1,3-propanediol monocarbamate <-> H+ + NADH + 3-Carbamoyl-2-phenylpropionaldehyde in the cytosol. 2-phenyl-1,3-propanediol monocarbamate:NAD+ oxidoreductase (EC 1.1.1.1), encoded by NZ_CP035385_1_2650316_2652928 or NZ_CP035385_1_4024958_4026064.
- NAD + 4-Hydroxy-5-phenyltetrahydro-1,3-oxazin-2-one <-> H+ + NADH + 5-Phenyl-1,3-oxazinane-2,4-dione in the cytosol. 4-hydroxy-5-phenyltetrahydro-1,3-oxazin-2-one:NAD+ oxidoreductase (EC 1.1.1.1), encoded by NZ_CP035385_1_2650316_2652928 or NZ_CP035385_1_4024958_4026064.
- H2O + O2 + Didemethylcitalopram -> H2O2 + NH3 + Citalopram aldehyde in the cytosol. didemethylcitalopram:oxygen oxidoreductase(deaminating)(flavin-containing) (EC 1.4.3.21, 1.4.3.4, 1.4.3.9), encoded by NZ_CP035385_1_2216473_2214236.
- H2O + O2 + Citalopram -> H2O2 + Citalopram aldehyde + (CH3)2NH in the cytosol. Citalopram:oxygen oxidoreductase(deaminating)(flavin-containing) (EC 1.4.3.21, 1.4.3.4, 1.4.3.9), encoded by NZ_CP035385_1_2216473_2214236.
- H2O + O2 + Demethylcitalopram -> H2O2 + Methanamine + Citalopram aldehyde in the cytosol. Demethylcitalopram:oxygen oxidoreductase(deaminating)(flavin-containing) (EC 1.4.3.21, 1.4.3.4, 1.4.3.9), encoded by NZ_CP035385_1_2216473_2214236.
- UDPglucuronate + ROH <-> UDP + Glucuronide in the cytosol. UDPglucuronate beta-D-glucuronosyltransferase (acceptor-unspecific) (EC 2.4.1.17), no gene assigned.
- NAD + trans-3-Chloro-2-propene-1-ol <-> H+ + NADH + 3-Chloroallyl aldehyde in the cytosol. trans-3-Chloro-2-propene-1-ol:NAD+ oxidoreductase (EC 1.1.1.1), encoded by NZ_CP035385_1_2650316_2652928 or NZ_CP035385_1_4024958_4026064.
- NAD + cis-3-Chloro-2-propene-1-ol <-> H+ + NADH + cis-3-Chloroallyl aldehyde in the cytosol. cis-3-Chloro-2-propene-1-ol:NAD+ oxidoreductase (EC 1.1.1.1), encoded by NZ_CP035385_1_2650316_2652928 or NZ_CP035385_1_4024958_4026064.
- H2O + UDPglucuronate -> UDP + Glucuronate in the cytosol. UDP-glucuronate glucuronohydrolase (EC 2.4.1.17), no gene assigned.
- H2O + UDPglucuronate -> UDP + beta-D-Glucuronic acid in the cytosol. UDP-glucuronate glucuronohydrolase (EC 2.4.1.17), no gene assigned.
- UDPglucuronate + 4-(Methylnitrosamino)-1-(3-pyridyl)-1-butanol <-> UDP + 4-(Methylnitrosamino)-1-(3-pyridyl)-1-butanol glucuronide in the cytosol. R09426 (EC 2.4.1.17), no gene assigned.
- H+ + UDPglucuronate + 4-(Methylnitrosamino)-1-(3-pyridyl)-1-butanol <-> UDP + NNAL-N-glucuronide in the cytosol. R09427 (EC 2.4.1.17), no gene assigned.
- H2O + NAD + 3-Butyn-1-al <-> 2 H+ + NADH + 3-Butynoate in the cytosol. 3-Butyn-1-al:NAD+ oxidoreductase (EC 1.2.1.3, 1.1.1.70), encoded by NZ_CP035385_1_1187028_1185559 or NZ_CP035385_1_2208877_2210373 or NZ_CP035385_1_2261572_2263008 or NZ_CP035385_1_2487326_2485905 or NZ_CP035385_1_3870163_3868730 or NZ_CP035385_1_4301117_4299681 or NZ_CP035385_1_4646031_4644496 or NZ_CP035385_1_571692_573056 or NZ_CP035385_1_590638_589175.

Genes: NZ_CP035385_1_1187028_1185559, NZ_CP035385_1_2208877_2210373, NZ_CP035385_1_2261572_2263008, NZ_CP035385_1_2338195_2339535, NZ_CP035385_1_2487326_2485905, NZ_CP035385_1_3870163_3868730, NZ_CP035385_1_4301117_4299681, NZ_CP035385_1_4646031_4644496, NZ_CP035385_1_571692_573056, NZ_CP035385_1_590638_589175, NZ_CP035385_1_1187031_1185580, NZ_CP035385_1_2487353_2485905, NZ_CP035385_1_2650316_2652928, NZ_CP035385_1_4024958_4026064, NZ_CP035385_1_4016296_4017114, NZ_CP035385_1_2216473_2214236, NZ_CP035385_1_4749093_4750232, NZ_CP035385_1_4301126_4299681

Subsystem: serotonin degradation